Pathway: Metabolic pathways - Amphritea japonica (part 6 of 8)
KEGG pathway ajp01100
Organism: Amphritea japonica (Prokaryotes > Bacteria > other Gammaproteobacteria > Amphritea)
Genes are placed on KEGG's reference pathway by orthology. The organism may not use every step.

Further reactions
- CDP-4-dehydro-6-deoxy-D-glucose <=> CDP-4-dehydro-3,6-dideoxy-D-glucose. CDP-4-dehydro-3,6-dideoxy-D-glucose + NAD+ + H2O <=> CDP-4-dehydro-6-deoxy-D-glucose + NADH + H+ (R03391, EC 1.17.1.1). Catalysed by CDP-4-dehydro-6-deoxyglucose reductase, E3: AMJAP_0076, AMJAP_3245.
- CDP-4-dehydro-6-deoxy-D-glucose <=> CDP-4-dehydro-3,6-dideoxy-D-glucose. CDP-4-dehydro-3,6-dideoxy-D-glucose + NADP+ + H2O <=> CDP-4-dehydro-6-deoxy-D-glucose + NADPH + H+ (R03392, EC 1.17.1.1). Catalysed by CDP-4-dehydro-6-deoxyglucose reductase, E3: AMJAP_0076, AMJAP_3245.
- 1D-myo-Inositol 3-phosphate <=> myo-Inositol. 1D-myo-Inositol 3-phosphate + H2O <=> myo-Inositol + Orthophosphate (R01187, EC 3.1.3.25). Catalysed by myo-inositol-1(or 4)-monophosphatase: suhB (AMJAP_2809).
- N4-Acetylaminobutanal <=> 4-Acetamidobutanoate. N4-Acetylaminobutanal + NAD+ + H2O <=> 4-Acetamidobutanoate + NADH + H+ (R05050, EC 1.2.1.3). Catalysed by aldehyde dehydrogenase (NAD+): AMJAP_1553.
- gamma-L-Glutamylputrescine <=> gamma-Glutamyl-gamma-aminobutyraldehyde. gamma-L-Glutamylputrescine + H2O + Oxygen <=> gamma-Glutamyl-gamma-aminobutyraldehyde + Ammonia + Hydrogen peroxide (R07415, EC 1.4.3.-). Catalysed by gamma-glutamylputrescine oxidase: puuB (AMJAP_2098).
- (S)-Malate <=> Pyruvate + CO2. (S)-Malate + NADP+ <=> Pyruvate + CO2 + NADPH + H+ (R00216, EC 1.1.1.40). Catalysed by malate dehydrogenase (oxaloacetate-decarboxylating)(NADP+): maeB (AMJAP_0296).
- UDP-alpha-D-galactose <=> UDP-glucose. UDP-glucose <=> UDP-alpha-D-galactose (R00291, EC 5.1.3.2). Catalysed by UDP-glucose 4-epimerase: AMJAP_0623, AMJAP_0866, AMJAP_2354.
- sn-Glycerol 3-phosphate <=> 1-Acyl-sn-glycerol 3-phosphate. sn-Glycerol 3-phosphate + Acyl-CoA <=> 1-Acyl-sn-glycerol 3-phosphate + CoA (R00851, EC 2.3.1.15). Catalysed by glycerol-3-phosphate O-acyltransferase: plsB (AMJAP_1506).
- 1-Acyl-sn-glycerol 3-phosphate <=> Phosphatidate. Phosphatidate + CoA <=> 1-Acyl-sn-glycerol 3-phosphate + Acyl-CoA (R02241, EC 2.3.1.51). Catalysed by 1-acyl-sn-glycerol-3-phosphate acyltransferase: plsC (AMJAP_3163).
- cis-4-Hydroxy-D-proline <=> 1-Pyrroline-4-hydroxy-2-carboxylate. cis-4-Hydroxy-D-proline + Acceptor <=> 1-Pyrroline-4-hydroxy-2-carboxylate + Reduced acceptor (R11428, EC 1.5.99.-). Catalysed by D-hydroxyproline dehydrogenase: AMJAP_1230; D-hydroxyproline dehydrogenase subunit gamma: AMJAP_0749, AMJAP_2323.
- 2,5-Dioxopentanoate <=> 2-Oxoglutarate. 2,5-Dioxopentanoate + NADP+ + H2O <=> 2-Oxoglutarate + NADPH + H+ (R00264, EC 1.2.1.3). Catalysed by aldehyde dehydrogenase (NAD+): AMJAP_1553.
- (S)-1-Pyrroline-5-carboxylate <=> L-Proline. L-Proline + NAD+ <=> (S)-1-Pyrroline-5-carboxylate + NADH + H+ (R01248, EC 1.5.1.2). Catalysed by pyrroline-5-carboxylate reductase: AMJAP_0242, AMJAP_2386.
- Prephenate <=> Phenylpyruvate. Prephenate <=> Phenylpyruvate + H2O + CO2 (R01373, EC 4.2.1.51). Catalysed by prephenate dehydratase: pheA2 (AMJAP_1026); chorismate mutase / prephenate dehydratase: pheA.
- Phenylpyruvate <=> L-Phenylalanine. L-Phenylalanine + 2-Oxoglutarate <=> Phenylpyruvate + L-Glutamate (R00694, EC 2.6.1.1, 2.6.1.9). Catalysed by aspartate aminotransferase: aspB; aspartate aminotransferase: AMJAP_0118; histidinol-phosphate aminotransferase: AMJAP_0780, AMJAP_1959.
- Prephenate <=> 3-(4-Hydroxyphenyl)pyruvate. Prephenate + NAD+ <=> 3-(4-Hydroxyphenyl)pyruvate + CO2 + NADH + H+ (R01728, EC 1.3.1.12). Catalysed by cyclohexadieny/prephenate dehydrogenase / 3-phosphoshikimate 1-carboxyvinyltransferase: aroA.
- L-Ornithine <=> D-Ornithine (R00672, EC 5.1.1.10). Catalysed by amino-acid racemase: AMJAP_0998.
- L-Arogenate <=> L-Phenylalanine. L-Arogenate <=> L-Phenylalanine + H2O + CO2 (R00691, EC 4.2.1.51). Catalysed by prephenate dehydratase: pheA2; chorismate mutase / prephenate dehydratase: pheA.
- L-Ornithine <=> Putrescine. L-Ornithine <=> Putrescine + CO2 (R00670, EC 4.1.1.17). Catalysed by ornithine decarboxylase: speC (AMJAP_1966).
- Nitrite <=> Ammonia. Ammonia + 3 NADP+ + 2 H2O <=> Nitrite + 3 NADPH + 3 H+ (R00789, EC 1.7.1.4). Catalysed by nitrite reductase [NAD(P)H] large subunit: AMJAP_2235.
- D-Glucose 1-phosphate <=> D-Glucose 6-phosphate (R08639, EC 5.4.2.2). Catalysed by phosphomannomutase / phosphoglucomutase: pmm-pgm.
- GDP-4-dehydro-6-deoxy-D-mannose <=> GDP-L-fucose. GDP-L-fucose + NADP+ <=> GDP-4-dehydro-6-deoxy-D-mannose + NADPH + H+ (R05692, EC 1.1.1.271). Catalysed by GDP-L-fucose synthase: fcl.
- Hexadecanoic acid <=> Palmitoyl-CoA. ATP + Hexadecanoic acid + CoA <=> AMP + Palmitoyl-CoA + Diphosphate (R01280, EC 6.2.1.3). Catalysed by long-chain-fatty-acid---CoA ligase: fadD (AMJAP_2917).
- D-Ribose 5-phosphate <=> 5-Phospho-alpha-D-ribose 1-diphosphate. ATP + D-Ribose 5-phosphate <=> AMP + 5-Phospho-alpha-D-ribose 1-diphosphate (R01049, EC 2.7.6.1). Catalysed by ribose-phosphate pyrophosphokinase: AMJAP_2644, AMJAP_2942.
- Thiosulfate <=> Sulfate. Thiosulfate + 5 H2O + 8 Ferricytochrome c <=> 2 Sulfate + 8 Ferrocytochrome c + 10 H+ (R10151). Catalysed by L-cysteine S-thiosulfotransferase: soxA1 (AMJAP_1132); L-cysteine S-thiosulfotransferase: soxX (AMJAP_1129); S-sulfosulfanyl-L-cysteine sulfohydrolase: soxB1 (AMJAP_1134); sulfane dehydrogenase subunit SoxC: soxC (AMJAP_1127); sulfur-oxidizing protein SoxY: AMJAP_1130, AMJAP_1314; sulfur-oxidizing protein SoxZ: soxZ (AMJAP_1131); S-disulfanyl-L-cysteine oxidoreductase SoxD: AMJAP_1128.
- Hydrogen sulfide <=> Sulfur. Hydrogen sulfide + 2 Ferricytochrome c <=> Sulfur + 2 Ferrocytochrome c + 2 H+ (R09499, EC 1.8.2.3). Catalysed by sulfide dehydrogenase [flavocytochrome c] flavoprotein chain: fccB (AMJAP_1601); cytochrome subunit of sulfide dehydrogenase: fccA (AMJAP_1602).
- 2-Oxoadipate <=> Glutaryl-CoA. 2-Oxoadipate + CoA + NAD+ <=> Glutaryl-CoA + CO2 + NADH + H+ (R01933, EC 1.2.1.-). Catalysed by dihydrolipoyl dehydrogenase: lpd; 2-oxoglutarate dehydrogenase E2 component (dihydrolipoamide succinyltransferase): sucB.
- Malonyl-[acyl-carrier protein] + Hexadecanoyl-[acp] <=> 3-Oxostearoyl-[acp]. Hexadecanoyl-[acp] + Malonyl-[acyl-carrier protein] <=> 3-Oxostearoyl-[acp] + Acyl-carrier protein + CO2 (R07762, EC 2.3.1.179, 2.3.1.41). Catalysed by 3-oxoacyl-[acyl-carrier-protein] synthase I: fabB; 3-oxoacyl-[acyl-carrier-protein] synthase II: fabF.
- 3-Oxostearoyl-[acp] <=> (3R)-3-Hydroxyoctadecanoyl-[acyl-carrier protein]. 3-Oxostearoyl-[acp] + NADPH + H+ <=> (3R)-3-Hydroxyoctadecanoyl-[acyl-carrier protein] + NADP+ (R07763, EC 1.1.1.100). Catalysed by 3-oxoacyl-[acyl-carrier protein] reductase: AMJAP_1613, AMJAP_2662.
- (3R)-3-Hydroxyoctadecanoyl-[acyl-carrier protein] <=> (2E)-Octadecenoyl-[acp]. (3R)-3-Hydroxyoctadecanoyl-[acyl-carrier protein] <=> (2E)-Octadecenoyl-[acp] + H2O (R07764, EC 2.3.1.-, 4.2.1.-). Catalysed by 3-hydroxyacyl-[acyl-carrier-protein] dehydratase: fabZ.
- (2E)-Octadecenoyl-[acp] <=> Octadecanoyl-[acyl-carrier protein]. (2E)-Octadecenoyl-[acp] + NADH + H+ <=> Octadecanoyl-[acyl-carrier protein] + NAD+ (R07765, EC 1.3.1.9). Catalysed by enoyl-[acyl-carrier protein] reductase I: fabI.
- Octanoic acid <=> [Lipoyl-carrier protein E2]-N6-octanoyl-L-lysine. ATP + Octanoic acid + Lipoyl-carrier protein E2 <=> [Lipoyl-carrier protein E2]-N6-octanoyl-L-lysine + AMP + Diphosphate (R12429, EC 6.3.1.20). Catalysed by lipoate---protein ligase: lplA (AMJAP_0826).
- Retinol <=> Retinal. Retinol + NAD+ <=> Retinal + NADH + H+ (R02124, EC 1.1.1.1). Catalysed by S-(hydroxymethyl)glutathione dehydrogenase / alcohol dehydrogenase: frmA (AMJAP_3015).
- CoA <=> Acyl-carrier protein. CoA + Apo-[acyl-carrier protein] <=> Adenosine 3',5'-bisphosphate + Acyl-carrier protein (R01625, EC 2.7.8.7). Catalysed by holo-[acyl-carrier protein] synthase: acpS (AMJAP_2777).
- Acyl-carrier protein <=> Pantetheine 4'-phosphate. Acyl-carrier protein + H2O <=> Pantetheine 4'-phosphate + Apo-[acyl-carrier protein] (R01623, EC 3.1.4.14). Catalysed by acyl carrier protein phosphodiesterase: AMJAP_2911.
- Pantetheine 4'-phosphate <=> Dephospho-CoA. Dephospho-CoA + H2O <=> Pantetheine 4'-phosphate + AMP (R03036, EC 3.6.1.9). Catalysed by nucleoside triphosphate diphosphatase: mazG (AMJAP_2773).
- Acetyl-CoA <=> Malonyl-CoA. Malonyl-CoA <=> Acetyl-CoA + CO2 (R00233, EC 4.1.1.9). Catalysed by malonyl-CoA decarboxylase: AMJAP_0227.
- Acetoacetyl-CoA <=> Acetoacetate. Succinyl-CoA + Acetoacetate <=> Succinate + Acetoacetyl-CoA (R00410, EC 2.8.3.5). Catalysed by 3-oxoacid CoA-transferase subunit A: scoA (AMJAP_1755); 3-oxoacid CoA-transferase subunit B: scoB (AMJAP_1756).
- Acetoacetyl-CoA <=> (S)-3-Hydroxybutanoyl-CoA. (S)-3-Hydroxybutanoyl-CoA + NADP+ <=> Acetoacetyl-CoA + NADPH + H+ (R01976, EC 1.1.1.157). Catalysed by 3-hydroxybutyryl-CoA dehydrogenase: AMJAP_2208, AMJAP_2735.
- (S)-3-Hydroxybutanoyl-CoA <=> (R)-3-Hydroxybutanoyl-CoA (R03276, EC 5.1.2.3). Catalysed by 3-hydroxyacyl-CoA dehydrogenase / enoyl-CoA hydratase / 3-hydroxybutyryl-CoA epimerase / enoyl-CoA isomerase: AMJAP_2532, AMJAP_2913.
- (R)-3-Hydroxybutanoyl-CoA <=> Poly-beta-hydroxybutyrate. n (R)-3-Hydroxybutanoyl-CoA <=> Poly-beta-hydroxybutyrate + n CoA (R04254, EC 2.3.1.304). Catalysed by poly[(R)-3-hydroxyalkanoate] polymerase subunit PhaC: AMJAP_1802, AMJAP_1839, AMJAP_2012; poly[(R)-3-hydroxyalkanoate] polymerase subunit PhaE: AMJAP_1801.
- Crotonoyl-CoA <=> Butanoyl-CoA. Butanoyl-CoA + NAD+ <=> Crotonoyl-CoA + NADH + H+ (R01171, EC 1.3.1.44). Catalysed by enoyl-[acyl-carrier protein] reductase / trans-2-enoyl-CoA reductase (NAD+): fabV.
- 3-Oxopropanoate <=> beta-Alanine. L-Alanine + 3-Oxopropanoate <=> Pyruvate + beta-Alanine (R00907, EC 2.6.1.18). Catalysed by beta-alanine--pyruvate transaminase: AMJAP_2108, AMJAP_2310.
- Propanoyl-CoA <=> Propanoyl phosphate. Propanoyl-CoA + Orthophosphate <=> Propanoyl phosphate + CoA (R00921, EC 2.3.1.8). Catalysed by phosphate acetyltransferase: AMJAP_2760; phosphate acetyltransferase: AMJAP_2149.
- Propanoyl-CoA <=> 2-Methylacetoacetyl-CoA. Propanoyl-CoA + Acetyl-CoA <=> CoA + 2-Methylacetoacetyl-CoA (R00927, EC 2.3.1.16). Catalysed by acetyl-CoA acyltransferase: fadA.
- Propanoyl-CoA <=> Enzyme N6-(S-propyldihydrolipoyl)lysine. Propanoyl-CoA + Enzyme N6-(dihydrolipoyl)lysine <=> CoA + Enzyme N6-(S-propyldihydrolipoyl)lysine (R10998, EC 2.3.1.168). Catalysed by 2-oxoisovalerate dehydrogenase E2 component (dihydrolipoyl transacylase): AMJAP_2754.
- 2,5-Dichloro-4-oxohex-2-enedioate <=> 2,5-Dichloro-carboxymethylenebut-2-en-4-olide. 2,5-Dichloro-carboxymethylenebut-2-en-4-olide + H2O <=> 2,5-Dichloro-4-oxohex-2-enedioate (R06835, EC 3.1.1.45). Catalysed by carboxymethylenebutenolidase: AMJAP_1662.
- L-Glutamate <=> L-Glutamine. L-Glutamine + H2O <=> L-Glutamate + Ammonia (R00256, EC 3.5.1.2, 6.3.5.5). Catalysed by glutaminase: glsA (AMJAP_1548); carbamoyl-phosphate synthase large subunit: carB; carbamoyl-phosphate synthase small subunit: carA.
- 2-Oxoglutaramate <=> 2-Oxoglutarate. 2-Oxoglutaramate + H2O <=> 2-Oxoglutarate + Ammonia (R00269, EC 3.5.1.3). Catalysed by omega-amidase: mtnU (AMJAP_1003).
- L-Glutamate <=> D-Glutamate (R00260, EC 5.1.1.3). Catalysed by glutamate racemase: murI (AMJAP_2318).
- 2-Oxoglutarate <=> L-Glutamate. 2 L-Glutamate + NADP+ <=> L-Glutamine + 2-Oxoglutarate + NADPH + H+ (R00114, EC 1.4.1.13). Catalysed by glutamate synthase (NADPH) large chain: gltB; glutamate synthase (NADPH) small chain: gltD.
- L-Glutamate <=> (S)-1-Pyrroline-5-carboxylate. (S)-1-Pyrroline-5-carboxylate + NAD+ + 2 H2O <=> L-Glutamate + NADH + H+ (R00707, EC 1.2.1.88). Catalysed by RHH-type transcriptional regulator, proline utilization regulon repressor / proline dehydrogenase / delta 1-pyrroline-5-carboxylate dehydrogenase: AMJAP_1243, AMJAP_2252.
- 2-Oxoglutarate <=> L-Glutamate. L-Glutamate + NAD+ + H2O <=> 2-Oxoglutarate + Ammonia + NADH + H+ (R00243, EC 1.4.1.2). Catalysed by glutamate dehydrogenase: AMJAP_0095, gdh (AMJAP_1241), AMJAP_1372.
- (4R)-4-Hydroxy-2-oxoglutarate <=> L-erythro-4-Hydroxyglutamate. L-erythro-4-Hydroxyglutamate + 2-Oxoglutarate <=> (4R)-4-Hydroxy-2-oxoglutarate + L-Glutamate (R05052, EC 2.6.1.1). Catalysed by aspartate aminotransferase: aspB; aspartate aminotransferase: AMJAP_0118.
- L-erythro-4-Hydroxyglutamate <=> L-1-Pyrroline-3-hydroxy-5-carboxylate. L-1-Pyrroline-3-hydroxy-5-carboxylate + NAD+ + 2 H2O <=> L-erythro-4-Hydroxyglutamate + NADH + H+ (R04444, EC 1.2.1.88). Catalysed by RHH-type transcriptional regulator, proline utilization regulon repressor / proline dehydrogenase / delta 1-pyrroline-5-carboxylate dehydrogenase: AMJAP_1243, AMJAP_2252.
- L-erythro-4-Hydroxyglutamate <=> L-1-Pyrroline-3-hydroxy-5-carboxylate. L-1-Pyrroline-3-hydroxy-5-carboxylate + NADP+ + 2 H2O <=> L-erythro-4-Hydroxyglutamate + NADPH + H+ (R04445, EC 1.2.1.88). Catalysed by RHH-type transcriptional regulator, proline utilization regulon repressor / proline dehydrogenase / delta 1-pyrroline-5-carboxylate dehydrogenase: AMJAP_1243, AMJAP_2252.
- L-erythro-4-Hydroxyglutamate <=> L-4-Hydroxyglutamate semialdehyde. L-erythro-4-Hydroxyglutamate + NADH + H+ <=> L-4-Hydroxyglutamate semialdehyde + NAD+ + H2O (R05051, EC 1.2.1.88). Catalysed by RHH-type transcriptional regulator, proline utilization regulon repressor / proline dehydrogenase / delta 1-pyrroline-5-carboxylate dehydrogenase: AMJAP_1243, AMJAP_2252.
- (4R)-4-Hydroxy-2-oxoglutarate <=> L-erythro-4-Hydroxyglutamate. D-Aspartate + (4R)-4-Hydroxy-2-oxoglutarate <=> Oxaloacetate + L-erythro-4-Hydroxyglutamate (R05053, EC 2.6.1.21). Catalysed by D-alanine transaminase: AMJAP_0423, AMJAP_2081.
- Glyoxylate <=> Glycolate. Glycolate + Acceptor <=> Glyoxylate + Reduced acceptor (R00476, EC 1.1.99.14). Catalysed by glycolate dehydrogenase FAD-linked subunit: glcD; glycolate dehydrogenase FAD-binding subunit: glcE; glycolate dehydrogenase iron-sulfur subunit: glcF.
- L-Serine + Glyoxylate <=> Glycine + Hydroxypyruvate. L-Serine + Pyruvate <=> Hydroxypyruvate + L-Alanine (R00585, EC 2.6.1.51). Catalysed by alanine-glyoxylate transaminase / serine-glyoxylate transaminase / serine-pyruvate transaminase: AMJAP_1636.
- Hydroxypyruvate <=> 2-Hydroxy-3-oxopropanoate (R01394, EC 5.3.1.22). Catalysed by hydroxypyruvate isomerase: gip (AMJAP_1626).
- alpha-Aminopropiononitrile <=> Alanine. alpha-Aminopropiononitrile + 2 H2O <=> Alanine + Ammonia (R03542, EC 3.5.5.1). Catalysed by nitrilase: AMJAP_1038.
- gamma-Amino-gamma-cyanobutanoate <=> Glutamate. gamma-Amino-gamma-cyanobutanoate + 2 H2O <=> Glutamate + Ammonia (R01887, EC 3.5.5.1). Catalysed by nitrilase: AMJAP_1038.
- Acetate <=> Acetyl-CoA. ATP + Acetate + CoA <=> ADP + Acetyl-CoA + Orthophosphate (R00229, EC 6.2.1.13). Catalysed by acetate---CoA ligase (ADP-forming): AMJAP_2985.
- Acetate <=> Acetyl adenylate. ATP + Acetate <=> Diphosphate + Acetyl adenylate (R00316, EC 6.2.1.1). Catalysed by acetyl-CoA synthetase: AMJAP_0182, AMJAP_0562, AMJAP_1429.
- Acetyl adenylate <=> Acetyl-CoA. Acetyl adenylate + CoA <=> AMP + Acetyl-CoA (R00236, EC 6.2.1.1). Catalysed by acetyl-CoA synthetase: AMJAP_0182, AMJAP_0562, AMJAP_1429.
- Acetaldehyde <=> Acetate. Acetaldehyde + NAD+ + H2O <=> Acetate + NADH + H+ (R00710, EC 1.2.1.3). Catalysed by aldehyde dehydrogenase (NAD+): AMJAP_1553.
- Acetaldehyde <=> Acetate. Acetaldehyde + NADP+ + H2O <=> Acetate + NADPH + H+ (R00711, EC 1.2.1.-). Catalysed by aldehyde dehydrogenase: AMJAP_1324.
- D-Ribose 1,5-bisphosphate <=> 5-Phospho-alpha-D-ribose 1-diphosphate. D-Ribose 1,5-bisphosphate + ATP <=> 5-Phospho-alpha-D-ribose 1-diphosphate + ADP (R06836, EC 2.7.4.23). Catalysed by ribose 1,5-bisphosphokinase: phnN (AMJAP_3060).
- (S)-Lactate <=> Lactoyl-CoA. Lactoyl-CoA + Propanoate <=> (S)-Lactate + Propanoyl-CoA (R01449, EC 2.8.3.1). Catalysed by propionate CoA-transferase: pct (AMJAP_2929).
- Acetyl phosphate <=> Acetate. Acetyl phosphate + H2O <=> Acetate + Orthophosphate (R00317, EC 3.6.1.7). Catalysed by acylphosphatase: acyP (AMJAP_1417).
- Pyruvate <=> (R)-Lactate. (R)-Lactate + Acceptor <=> Pyruvate + Reduced acceptor (R00297, EC 1.1.99.6). Catalysed by D-lactate dehydrogenase: AMJAP_0838.
- Pyruvate <=> (R)-Lactate. (R)-Lactate + NAD+ <=> Pyruvate + NADH + H+ (R00704, EC 1.1.1.28). Catalysed by D-lactate dehydrogenase (quinone): dld (AMJAP_2523).
- Pyruvate <=> L-Cysteine. L-Cysteine + H2O <=> Hydrogen sulfide + Pyruvate + Ammonia (R00782, EC 4.4.1.13). Catalysed by cysteine-S-conjugate beta-lyase: patB.
- L-Cystine <=> Thiocysteine. L-Cystine + H2O <=> Pyruvate + Ammonia + Thiocysteine (R02408, EC 4.4.1.13). Catalysed by cysteine-S-conjugate beta-lyase: patB.
- L-Cysteate <=> 3-Sulfopyruvate. L-Cysteate + 2-Oxoglutarate <=> 3-Sulfopyruvate + L-Glutamate (R02433, EC 2.6.1.1). Catalysed by aspartate aminotransferase: aspB; aspartate aminotransferase: AMJAP_0118.
- Pyruvate <=> D-Alanine. D-Alanine + 2-Oxoglutarate <=> Pyruvate + D-Glutamate (R01148, EC 2.6.1.21). Catalysed by D-alanine transaminase: AMJAP_0423, AMJAP_2081.
- D-Alanine <=> D-Alanyl-D-alanine. ATP + 2 D-Alanine <=> ADP + Orthophosphate + D-Alanyl-D-alanine (R01150, EC 6.3.2.4). Catalysed by D-alanine-D-alanine ligase: ddl (AMJAP_0914).
- Pyruvate <=> D-Alanine. D-Amino acid + Pyruvate <=> 2-Oxo acid + D-Alanine (R01344, EC 2.6.1.21). Catalysed by D-alanine transaminase: AMJAP_0423, AMJAP_2081.
- Pyruvate <=> Mercaptopyruvate. Mercaptopyruvate + Thioredoxin <=> Hydrogen sulfide + Pyruvate + Thioredoxin disulfide (R03105, EC 2.8.1.2). Catalysed by thiosulfate/3-mercaptopyruvate sulfurtransferase: AMJAP_0949, AMJAP_2827.
- L-Cysteine <=> D-Cysteine (R00903, EC 5.1.1.10). Catalysed by amino-acid racemase: AMJAP_0998.
- 3-Sulfinylpyruvate <=> 3-Sulfino-L-alanine. 3-Sulfino-L-alanine + 2-Oxoglutarate <=> 3-Sulfinylpyruvate + L-Glutamate (R02619, EC 2.6.1.1). Catalysed by aspartate aminotransferase: aspB; aspartate aminotransferase: AMJAP_0118.
- L-Cysteine + [Enzyme]-cysteine <=> [Enzyme]-S-sulfanylcysteine. [Enzyme]-cysteine + L-Cysteine <=> [Enzyme]-S-sulfanylcysteine + L-Alanine (R07460, EC 2.8.1.7). Catalysed by cysteine desulfurase: iscS (AMJAP_2806).
- Pyruvate <=> (R)-Lactate. (R)-Lactate + Quinone <=> Pyruvate + Hydroquinone (R11591, EC 1.1.5.12). Catalysed by D-lactate dehydrogenase (quinone): dld.
- Mercaptopyruvate <=> L-Cysteine. L-Cysteine + 2-Oxoglutarate <=> Mercaptopyruvate + Glutamate (R00896, EC 2.6.1.1). Catalysed by aspartate aminotransferase: aspB; aspartate aminotransferase: AMJAP_0118.
- Phosphoenolpyruvate <=> Pyruvate. Nucleoside triphosphate + Pyruvate <=> NDP + Phosphoenolpyruvate (R02320, EC 2.7.1.40). Catalysed by pyruvate kinase: pyk.
- Oxaloacetate <=> L-Aspartate. L-Aspartate + H2O + Oxygen <=> Oxaloacetate + Ammonia + Hydrogen peroxide (R00357, EC 1.4.3.16). Catalysed by L-aspartate oxidase: nadB.
- Oxaloacetate <=> Pyruvate. Oxaloacetate + 2 Sodium cation <=> Pyruvate + CO2 + 2 Sodium cation (R12212, EC 7.2.4.2). Catalysed by oxaloacetate decarboxylase (Na+ extruding) subunit alpha: oadA (AMJAP_0534); oxaloacetate decarboxylase (Na+ extruding) subunit gamma: oadG (AMJAP_0533); carboxybiotin decarboxylase: oadB (AMJAP_0535).
- Glyoxylate <=> Glycolate. Glycolate + NAD+ <=> Glyoxylate + NADH + H+ (R00717, EC 1.1.1.29). Catalysed by glycerate dehydrogenase: hprA.
- 2-Oxoglutarate <=> Succinyl-CoA. 2-Oxoglutarate + CoA + NAD+ <=> Succinyl-CoA + CO2 + NADH + H+ (R08549, EC 1.2.1.105). Catalysed by 2-oxoglutarate dehydrogenase E1 component: sucA; dihydrolipoyl dehydrogenase: lpd; 2-oxoglutarate dehydrogenase E2 component (dihydrolipoamide succinyltransferase): sucB.
- D-Glutamate <=> D-Glutamine. D-Glutamine + H2O <=> D-Glutamate + Ammonia (R01579, EC 3.5.1.2). Catalysed by glutaminase: glsA.
- L-Glutamine <=> D-Glutamine (R00579, EC 5.1.1.10). Catalysed by amino-acid racemase: AMJAP_0998.
- Succinate semialdehyde <=> 2,4-Dihydroxyhept-2-enedioate. Succinate semialdehyde + Pyruvate <=> 2,4-Dihydroxyhept-2-enedioate (R01647, EC 4.1.2.52). Catalysed by 4-hydroxy-2-oxoheptanedioate aldolase: hpaI (AMJAP_1986).
- 2-Hydroxy-6-oxoocta-2,4,7-trienoate <=> 3-Vinylcatechol. 3-Vinylcatechol + Oxygen <=> 2-Hydroxy-6-oxoocta-2,4,7-trienoate (R05404, EC 1.13.11.2). Catalysed by catechol 2,3-dioxygenase: dmpB.
- 2-Methylprop-2-enoyl-CoA <=> (S)-3-Hydroxyisobutyryl-CoA. 2-Methylprop-2-enoyl-CoA + H2O <=> (S)-3-Hydroxyisobutyryl-CoA (R04224, EC 4.2.1.17). Catalysed by enoyl-CoA hydratase: paaF; 3-hydroxyacyl-CoA dehydrogenase / enoyl-CoA hydratase / 3-hydroxybutyryl-CoA epimerase / enoyl-CoA isomerase: AMJAP_2532, AMJAP_2913.
- (S)-3-Hydroxyisobutyrate <=> (S)-Methylmalonate semialdehyde. (S)-3-Hydroxyisobutyrate + NAD+ <=> (S)-Methylmalonate semialdehyde + NADH + H+ (R05066, EC 1.1.1.31). Catalysed by 3-hydroxyisobutyrate dehydrogenase: AMJAP_1638, AMJAP_2006.
- (S)-Methylmalonate semialdehyde <=> Propanoyl-CoA. (S)-Methylmalonate semialdehyde + CoA + NAD+ <=> Propanoyl-CoA + CO2 + NADH + H+ (R00935, EC 1.2.1.27). Catalysed by malonate-semialdehyde dehydrogenase (acetylating) / methylmalonate-semialdehyde dehydrogenase: AMJAP_2010, AMJAP_2107.
- (S)-Methylmalonate semialdehyde <=> Methylmalonate. (S)-Methylmalonate semialdehyde + NAD+ + H2O <=> Methylmalonate + NADH + H+ (R03869, EC 1.2.1.3). Catalysed by aldehyde dehydrogenase (NAD+): AMJAP_1553.
- (S)-Methylmalonate semialdehyde <=> L-3-Aminoisobutanoate. L-Alanine + (S)-Methylmalonate semialdehyde <=> Pyruvate + L-3-Aminoisobutanoate (R04187, EC 2.6.1.18). Catalysed by beta-alanine--pyruvate transaminase: AMJAP_2108, AMJAP_2310.
- 2-Methylpropanoyl-CoA <=> [Dihydrolipoyllysine-residue (2-methylpropanoyl)transferase] S-(2-methylpropanoyl)dihydrolipoyllysine. 2-Methylpropanoyl-CoA + Enzyme N6-(dihydrolipoyl)lysine <=> CoA + [Dihydrolipoyllysine-residue (2-methylpropanoyl)transferase] S-(2-methylpropanoyl)dihydrolipoyllysine (R02662, EC 2.3.1.168). Catalysed by 2-oxoisovalerate dehydrogenase E2 component (dihydrolipoyl transacylase): AMJAP_2754.
- D-Phenylalanine <=> Phenylpyruvate. D-Phenylalanine + H2O + Quinone <=> Phenylpyruvate + Ammonia + Hydroquinone (R01374, EC 1.4.5.1). Catalysed by D-amino-acid dehydrogenase: AMJAP_2303.
- D-Phenylalanine <=> Phenylpyruvate. D-Phenylalanine + 2-Oxoglutarate <=> Phenylpyruvate + D-Glutamate (R01582, EC 2.6.1.21). Catalysed by D-alanine transaminase: AMJAP_0423, AMJAP_2081.
- 2-Phenylacetamide <=> Phenylacetic acid. 2-Phenylacetamide + H2O <=> Phenylacetic acid + Ammonia (R02540, EC 3.5.1.4). Catalysed by amidase: AMJAP_2477.
- Phenylacetic acid <=> Phenylacetaldehyde. Phenylacetaldehyde + NAD+ + H2O <=> Phenylacetic acid + NADH + H+ (R02536, EC 1.2.1.39). Catalysed by phenylacetaldehyde dehydrogenase: feaB (AMJAP_2432).
- 4-Hydroxyphenylacetaldehyde <=> 4-Hydroxyphenylacetate. 4-Hydroxyphenylacetaldehyde + NAD+ + H2O <=> 4-Hydroxyphenylacetate + NADH + H+ (R02695, EC 1.2.1.39). Catalysed by phenylacetaldehyde dehydrogenase: feaB.
- 4-Hydroxyphenylacetate <=> 3,4-Dihydroxyphenylacetate. 4-Hydroxyphenylacetate + Oxygen + NADH + H+ <=> 3,4-Dihydroxyphenylacetate + NAD+ + H2O (R02698, EC 1.14.14.9). Catalysed by 4-hydroxyphenylacetate 3-hydroxylase, reductase component: AMJAP_1777; 4-hydroxyphenylacetate 3-monooxygenase: AMJAP_1775.
- Itaconate <=> Itaconyl-CoA. ATP + Itaconate + CoA <=> ADP + Orthophosphate + Itaconyl-CoA (R02404, EC 6.2.1.5). Catalysed by succinyl-CoA synthetase alpha subunit: sucD; succinyl-CoA synthetase beta subunit: sucC.
- GTP <=> GMP. GTP + H2O <=> GMP + Diphosphate (R00426, EC 3.6.1.9). Catalysed by nucleoside triphosphate diphosphatase: mazG.
- GTP <=> Guanosine 3'-diphosphate 5'-triphosphate. ATP + GTP <=> AMP + Guanosine 3'-diphosphate 5'-triphosphate (R00429, EC 2.7.6.5). Catalysed by GTP pyrophosphokinase: AMJAP_2774; GTP diphosphokinase / guanosine-3',5'-bis(diphosphate) 3'-diphosphatase: AMJAP_3306.
- Guanosine 3'-diphosphate 5'-triphosphate <=> Guanosine 3',5'-bis(diphosphate). Guanosine 3'-diphosphate 5'-triphosphate + H2O <=> Guanosine 3',5'-bis(diphosphate) + Orthophosphate (R03409, EC 3.6.1.11, 3.6.1.40). Catalysed by exopolyphosphatase / guanosine-5'-triphosphate,3'-diphosphate pyrophosphatase: ppx-gppA (AMJAP_3249).
- Guanosine 3',5'-bis(diphosphate) <=> GDP. Guanosine 3',5'-bis(diphosphate) + H2O <=> GDP + Diphosphate (R00336, EC 3.1.7.2). Catalysed by GTP diphosphokinase / guanosine-3',5'-bis(diphosphate) 3'-diphosphatase: AMJAP_3306; guanosine-3',5'-bis(diphosphate) 3'-pyrophosphohydrolase: AMJAP_0111.
- GDP <=> GTP. GTP + Pyruvate <=> GDP + Phosphoenolpyruvate (R00430, EC 2.7.1.40). Catalysed by pyruvate kinase: pyk.
- GTP <=> 3',5'-Cyclic GMP. GTP <=> 3',5'-Cyclic GMP + Diphosphate (R00434, EC 4.6.1.1). Catalysed by adenylate cyclase: AMJAP_1146, AMJAP_1224.
- Xanthosine 5'-phosphate <=> Xanthosine. Xanthosine 5'-phosphate + H2O <=> Xanthosine + Orthophosphate (R02719, EC 3.1.3.5). Catalysed by 5'-nucleotidase: AMJAP_1680; 5'/3'-nucleotidase: surE.
- Xanthosine <=> Xanthine. Xanthosine + Orthophosphate <=> Xanthine + alpha-D-Ribose 1-phosphate (R02297, EC 2.4.2.1). Catalysed by purine/pyrimidine-nucleoside phosphorylase: AMJAP_0282.
- dGTP <=> dGMP. dGTP + H2O <=> dGMP + Diphosphate (R01855, EC 3.6.1.-). Catalysed by XTP/dITP diphosphohydrolase: rdgB (AMJAP_0236).
- dGTP <=> Deoxyguanosine. dGTP + H2O <=> Deoxyguanosine + Triphosphate (R01856, EC 3.1.5.1). Catalysed by dGTPase: dgt (AMJAP_1140).
- Deoxyguanosine <=> dGMP. dGMP + H2O <=> Deoxyguanosine + Orthophosphate (R01968, EC 3.1.3.5). Catalysed by 5'-nucleotidase: AMJAP_1680; 5'/3'-nucleotidase: surE.
- GTP <=> dGTP. GTP + Formate <=> dGTP + CO2 + H2O (R11633, EC 1.1.98.6). Catalysed by ribonucleoside-triphosphate reductase (formate): nrdD (AMJAP_2456).
- Dihydrofolate <=> Folate. Dihydrofolate + NAD+ <=> Folate + NADH + H+ (R02235, EC 1.5.1.3). Catalysed by dihydrofolate reductase: folA.
- Folate <=> Tetrahydrofolate. Tetrahydrofolate + 2 NAD+ <=> Folate + 2 NADH + 2 H+ (R00937, EC 1.5.1.3). Catalysed by dihydrofolate reductase: folA.
- Tetrahydrofolate <=> 10-Formyltetrahydrofolate. 10-Formyltetrahydrofolate + H2O <=> Formate + Tetrahydrofolate (R00944, EC 3.5.1.10). Catalysed by formyltetrahydrofolate deformylase: AMJAP_1275, AMJAP_2406, AMJAP_2642.
- Folinic acid <=> 5,10-Methenyltetrahydrofolate. ATP + Folinic acid + H+ <=> ADP + Orthophosphate + 5,10-Methenyltetrahydrofolate (R02301, EC 6.3.3.2). Catalysed by 5-formyltetrahydrofolate cyclo-ligase: AMJAP_3236.
- Tetrahydrofolate <=> 10-Formyltetrahydrofolate. L-Methionyl-tRNA + 10-Formyltetrahydrofolate <=> Tetrahydrofolate + N-Formylmethionyl-tRNA (R03940, EC 2.1.2.9). Catalysed by methionyl-tRNA formyltransferase: fmt (AMJAP_0028).
- Tetrahydrofolate <=> 5,10-Methenyltetrahydrofolate. 5'-Phosphoribosylglycinamide + 5,10-Methenyltetrahydrofolate + H2O <=> 5'-Phosphoribosyl-N-formylglycinamide + Tetrahydrofolate (R04326, EC 2.1.2.2). Catalysed by phosphoribosylglycinamide formyltransferase 1: purN.
- Folate <=> Tetrahydrofolate. Tetrahydrofolate + 2 NADP+ <=> Folate + 2 NADPH + 2 H+ (R00940, EC 1.5.1.3). Catalysed by dihydrofolate reductase: folA.
- Dihydrofolate <=> Folate. Dihydrofolate + NADP+ <=> Folate + NADPH + H+ (R02236, EC 1.5.1.3). Catalysed by dihydrofolate reductase: folA.
- L-Methionine <=> Methanethiol. O-Acetyl-L-homoserine + Methanethiol <=> L-Methionine + Acetate (R00651, EC 2.5.1.49). Catalysed by O-acetylhomoserine (thiol)-lyase: metY (AMJAP_0310).
- Thiosulfate <=> Sulfite. Thiosulfate + Cyanide ion <=> Sulfite + Thiocyanate (R01931, EC 2.8.1.1). Catalysed by thiosulfate/3-mercaptopyruvate sulfurtransferase: AMJAP_0949, AMJAP_2827; thiosulfate sulfurtransferase: glpE (AMJAP_0643).
- P1,P4-Bis(5'-adenosyl)tetraphosphate <=> ADP. P1,P4-Bis(5'-adenosyl)tetraphosphate + H2O <=> 2 ADP (R00125, EC 3.6.1.41). Catalysed by bis(5'-nucleosyl)-tetraphosphatase (symmetrical): apaH (AMJAP_0644).
- AMP <=> Adenine. AMP + H2O <=> Adenine + D-Ribose 5-phosphate (R00182, EC 3.2.2.4). Catalysed by pyrimidine/purine-5'-nucleotide nucleosidase: AMJAP_2253.
- Adenosine <=> Adenine. Adenosine + Orthophosphate <=> Adenine + alpha-D-Ribose 1-phosphate (R01561, EC 2.4.2.1). Catalysed by purine-nucleoside/S-methyl-5'-thioadenosine phosphorylase / adenosine deaminase: AMJAP_3133; purine/pyrimidine-nucleoside phosphorylase: AMJAP_0282.
- AMP <=> Adenine. AMP + Diphosphate <=> Adenine + 5-Phospho-alpha-D-ribose 1-diphosphate (R00190, EC 2.4.2.7). Catalysed by adenine phosphoribosyltransferase: apt (AMJAP_1860).
- ATP <=> AMP. ATP + H2O <=> AMP + Diphosphate (R00087, EC 3.6.1.9). Catalysed by nucleoside triphosphate diphosphatase: mazG.
- ATP <=> 3',5'-Cyclic AMP. ATP <=> 3',5'-Cyclic AMP + Diphosphate (R00089, EC 4.6.1.1). Catalysed by adenylate cyclase: AMJAP_1146, AMJAP_1224.
- 3',5'-Cyclic AMP <=> AMP. 3',5'-Cyclic AMP + H2O <=> AMP (R00191, EC 3.1.4.53). Catalysed by 3',5'-cyclic-AMP phosphodiesterase: icc (AMJAP_0404).
- dATP <=> dADP. dATP + Pyruvate <=> dADP + Phosphoenolpyruvate (R01138, EC 2.7.1.40). Catalysed by pyruvate kinase: pyk.
- dADP <=> dAMP. ATP + dAMP <=> ADP + dADP (R01547, EC 2.7.4.3). Catalysed by adenylate kinase: adk.
- dAMP <=> Deoxyadenosine. dAMP + H2O <=> Deoxyadenosine + Orthophosphate (R02088, EC 3.1.3.5). Catalysed by 5'-nucleotidase: AMJAP_1680; 5'/3'-nucleotidase: surE.
- ATP <=> dATP. ATP + Formate <=> dATP + CO2 + H2O (R11634, EC 1.1.98.6). Catalysed by ribonucleoside-triphosphate reductase (formate): nrdD.
